Biotin metabolism in Homo sapiens
Subsystem of blankName (saracardoso/Metabolic_Models), a genome-scale metabolic model of Homo sapiens. It holds 14 reactions and 4 genes.

- biocytin + H2O => biotin + lysine in the nucleus. MAR07662 (EC 3.5.1.12), encoded by BTD.
- biocytin + H2O => biotin + lysine in the extracellular. MAR07663 (EC 3.5.1.12), encoded by BTD.
- biocytin + H2O => biotin + lysine in the cytosol. MAR07661 (EC 3.5.1.12), encoded by BTD.
- ATP + biotin + H+ => biotinyl-5-AMP + PPi in the cytosol. MAR07668 (EC 6.3.4.9, 6.3.4.10, 6.3.4.11, 6.3.4.15), encoded by HLCS.
- apoC-lys + biotinyl-5-AMP => AMP + apoC-lys_btn + H+ in the cytosol. MAR07670 (EC 6.3.4.9, 6.3.4.10, 6.3.4.11, 6.3.4.15), encoded by HLCS.
- apoC-lys_btn + H2O => MAM00185c + biocytin in the cytosol. MAR07671 (EC 3.4.-.-), no gene assigned.
- MAM00185c + lysine => apoC-lys + H+ + H2O in the cytosol. MAR07669, no gene assigned.
- apoC-lys_btn + ATP + HCO3- => ADP + carboxybiotin-carboxyl-carrier + H+ + Pi in the cytosol. MAR07672 (EC 6.3.4.14), encoded by ACACB or ACACA. Closed in the default model.
- acetyl-CoA + carboxybiotin-carboxyl-carrier => apoC-lys_btn + malonyl-CoA in the cytosol. MAR07673 (EC 6.4.1.2), encoded by ACACB or ACACA. Closed in the default model.
- lysine + MAM00185m => H+ + H2O + apoC-lys in the mitochondria. Apocarboxylase Formation, Mitochondrial, no gene assigned.
- apoC-lys + biotinyl-5-AMP => AMP + H+ + apoC-lys_btn in the mitochondria. Holocarboxylase Synthestase (Biotin Protein Ligase), Mitochondrial (EC 3.5.1.12), encoded by HLCS.
- H2O + apoC-lys_btn => MAM00185m + biocytin in the mitochondria. Proteolysis of ApoC-Lys-Biotin, Mitochondrial, no gene assigned.
- H2O + biocytin => lysine + biotin in the mitochondria. Biotinidase (Biotin), Mitochondrial (EC 3.5.1.12), encoded by BTD. PMID 12459313, 15059618.
- ATP + H+ + biotin => PPi + biotinyl-5-AMP in the mitochondria. Biotin-[Acetyl Coenzyme A-Carboxylase] Ligase, Mitochondrial (EC 6.3.4.15), encoded by HLCS. PMID 12459313, 7842009.